Tropane, piperidine and pyridine alkaloid biosynthesis in Clostridium perfringens (strain ATCC 13124 / NCTC 8237 / Type A)
Subsystem of Path2Models BMID000000140515, a genome-scale metabolic model of Clostridium perfringens (strain ATCC 13124 / NCTC 8237 / Type A). It holds 3 reactions and 6 genes.
The model assigns no subsystems; reactions are grouped by the KEGG pathway of their KEGG reaction, so a group may be only a fragment of its pathway. Arrows are two-way because the pipeline did not curate directions.

reaction | equation | compartment | EC | gene rule | PMID
MNXR3346_i: L-lysine carboxy-lyase (cadaverine-forming) | H(+) + L-lysinium(1+) <-> CO(2) + cadaverine | intracellular | 4.1.1.18 | CPF_0528 | -
MNXR32168_i: L-Phenylalanine:2-oxoglutarate aminotransferase | 2-oxoglutarate + L-phenylalanine <-> keto-phenylpyruvate + L-glutamate | intracellular | 2.6.1.1, 2.6.1.24, 2.6.1.42, 2.6.1.5, 2.6.1.57, 2.6.1.58, 2.6.1.60, 2.6.1.7, 2.6.1.9 | CPF_1924 or MetaCyc_GHAW_725_MONOMER or MetaCyc_GHAW_340_MONOMER or MetaCyc_GHAW_1276_MONOMER or MetaCyc_GHAW_1940_MONOMER | -
MNXR8072_i: L-phenylalanine:pyruvate aminotransferase | pyruvate + L-phenylalanine <-> keto-phenylpyruvate + L-alanine zwitterion | intracellular | 2.6.1.58 | CPF_1924 | -

Genes: CPF_0528, CPF_1924, MetaCyc_GHAW_725_MONOMER, MetaCyc_GHAW_340_MONOMER, MetaCyc_GHAW_1276_MONOMER, MetaCyc_GHAW_1940_MONOMER